Inositol phosphate metabolism in Pediococcus claussenii (strain ATCC BAA-344 / DSM 14800 / JCM 18046 / KCTC 3811 / P06)
Subsystem of Path2Models BMID000000140921, a genome-scale metabolic model of Pediococcus claussenii (strain ATCC BAA-344 / DSM 14800 / JCM 18046 / KCTC 3811 / P06). It holds 4 reactions and 2 genes.
The model assigns no subsystems; reactions are grouped by the KEGG pathway of their KEGG reaction, so a group may be only a fragment of its pathway. Arrows are two-way because the pipeline did not curate directions.

1. D-glyceraldehyde-3-phosphate aldose-ketose-isomerase, EC 5.3.1.1
   glycerone phosphate ⇌ D-glyceraldehyde 3-phosphate  (intracellular)
   Genes: PECL_550

2. 1D-myo-Inositol 3-phosphate phosphohydrolase, EC 3.1.3.25
   H2O + 1D-myo-inositol 3-phosphate(2-) ⇌ myo-inositol + phosphate  (intracellular)
   Genes: PECL_836

3. 1D-myo-Inositol 4-phosphate phosphohydrolase, EC 3.1.3.25
   H2O + 1D-myo-inositol 4-phosphate(2-) ⇌ myo-inositol + phosphate  (intracellular)
   Genes: PECL_836

4. 1D-myo-Inositol 1-phosphate phosphohydrolase, EC 3.1.3.25
   H2O + 1D-myo-inositol 1-phosphate(2-) ⇌ myo-inositol + phosphate  (intracellular)
   Genes: PECL_836